Cardiolipin Biosynthesis CL(16:0/18:1(9Z)/18:1(9Z)/20:5(5Z,8Z,11Z,14Z,17Z)) (SMP0280570)

Organism: Mus musculus
Category: Metabolite Pathway / Metabolic

Summary:
Cardiolipin (CL) is an important component of the inner mitochondrial membrane where it constitutes about 20% of the total lipid composition. It is essential for the optimal function of numerous enzymes that are involved in mitochondrial energy metabolism (Wikipedia). Cardiolipin biosynthesis occurs mainly in the mitochondria, but there also exists an alternative synthesis route for CDP-diacylglycerol that takes place in the endoplasmic reticulum. This second route may supplement this pathway. All membrane-localized enzymes are coloured dark green in the image. First, dihydroxyacetone phosphate (or glycerone phosphate) from glycolysis is used by the cytosolic enzyme glycerol-3-phosphate dehydrogenase [NAD(+)] to synthesize sn-glycerol 3-phosphate. Second, the mitochondrial outer membrane enzyme glycerol-3-phosphate acyltransferase esterifies an acyl-group to the sn-1 position of sn-glycerol 3-phosphate to form 1-acyl-sn-glycerol 3-phosphate (lysophosphatidic acid or LPA). Third, the enzyme 1-acyl-sn-glycerol-3-phosphate acyltransferase converts LPA into phosphatidic acid (PA or 1,2-diacyl-sn-glycerol 3-phosphate) by esterifying an acyl-group to the sn-2 position of the glycerol backbone. PA is then transferred to the inner mitochondrial membrane to continue cardiolipin synthesis. Fourth, magnesium-dependent phosphatidate cytidylyltransferase catalyzes the conversion of PA into CDP-diacylglycerol. Fifth, CDP-diacylglycerol--glycerol-3-phosphate 3-phosphatidyltransferase synthesizes phosphatidylglycerophosphate (PGP). Sixth, phosphatidylglycerophosphatase and protein-tyrosine phosphatase dephosphorylates PGP to form phosphatidylglycerol (PG). Last, cardiolipin synthase catalyzes the synthesis of cardiolipin by transferring a phosphatidyl group from a second CDP-diacylglycerol to PG. It requires a divalent metal cation cofactor.

Reactions among these elements:
1. Dihydroxyacetone phosphate + NADH => Glycerol 3-phosphate + NAD; catalysed by Glycerol-3-phosphate dehydrogenase [NAD(+)], cytoplasmic (Gpd1)
2. LysoPA(16:0/0:0) + Oleoyl-CoA => PA(16:0/18:1(9Z)) + Coenzyme A; catalysed by 1-Acyl-sn-glycerol-3-phosphate acyltransferase epsilon (Agpat5)
3. Cytidine triphosphate + PA(16:0/18:1(9Z)) => Pyrophosphate + CDP-DG(16:0/18:1(9Z)); catalysed by Phosphatidate cytidylyltransferase 2 (Cds2)
4. CDP-DG(16:0/18:1(9Z)) + Glycerol 3-phosphate => PGP(16:0/18:1(9Z)) + Cytidine monophosphate; catalysed by CDP-diacylglycerol--glycerol-3-phosphate 3-phosphatidyltransferase, mitochondrial (Pgs1)

Proteins:
Glycerol-3-phosphate dehydrogenase [NAD(+)], cytoplasmic (Gpd1, P13707); Glycerol-3-phosphate dehydrogenase [NAD(+)], cytoplasmic (Gpd1, Q5DTS5); 1-Acyl-sn-glycerol-3-phosphate acyltransferase epsilon (Agpat5, Q9D1E8); 1-acyl-sn-glycerol-3-phosphate acyltransferase epsilon (Agpat5, Q8CGN6); Phosphatidate cytidylyltransferase 2 (Cds2, Q99L43); Phosphatidate cytidylyltransferase 2 (Cds2, Q6NSU1); CDP-diacylglycerol--glycerol-3-phosphate 3-phosphatidyltransferase, mitochondrial (Pgs1, Q8BHF7); CDP-diacylglycerol--glycerol-3-phosphate 3-phosphatidyltransferase, mitochondrial (Pgs1, Q8R4R7); Phosphatidylglycerophosphatase and protein-tyrosine phosphatase 1 (Ptpmt1, Q66GT5); Phosphatidylglycerophosphatase and protein-tyrosine phosphatase 1 (Ptpmt1, Q9D622); Glycerol-3-phosphate acyltransferase; Cardiolipin synthase

Genes in the diagram:
Gpam, Crls1

Metabolites:
CDP-DG(16:0/18:1(9Z)); CDP-DG(18:1(9Z)/20:5(5Z,8Z,11Z,14Z,17Z)); CL(16:0/18:1(9Z)/18:1(9Z)/20:5(5Z,8Z,11Z,14Z,17Z)); Coenzyme A; Cytidine monophosphate; Cytidine triphosphate; Dihydroxyacetone phosphate; Glycerol 3-phosphate; Hydrogen Ion; LysoPA(16:0/0:0); NAD; NADH; Oleoyl-CoA; PA(16:0/18:1(9Z)); PG(16:0/16:0); PGP(16:0/18:1(9Z)); Phosphate; Pyrophosphate; Water

References:
PMID 3027100, PMID 3755721, PMID 3015943, PMID 1721057, PMID 16682971, PMID 16141072